Gluconeogenesis from L-Malic Acid (SMP0399919)

Organism: Ureibacillus thermosphaericus str. Thermo-BF
Category: Metabolite Pathway / Metabolic
Propagated by homology from SMP0000839

Description
Gluconeogenesis from L-malic acid starts from the introduction of L-malic acid into cytoplasm either through a C4 dicarboxylate / orotate:H+ symporter or a dicarboxylate transporter (succinic acid antiporter). L-malic acid is then metabolized through 3 possible ways: NAD driven malate dehydrogenase resulting in oxalacetic acid, NADP driven malate dehydrogenase B resulting pyruvic acid or malate dehydrogenase, NAD-requiring resulting in pyruvic acid. Oxalacetic acid is processed by phosphoenolpyruvate carboxykinase (ATP driven) while pyruvic acid is processed by phosphoenolpyruvate synthetase resulting in phosphoenolpyruvic acid. This compound is dehydrated by enolase resulting in an 2-phosphoglyceric acid which is then isomerized by 2,3-bisphosphoglycerate-independent phosphoglycerate mutase resulting in a 3-phosphoglyceric acid which is phosphorylated by an ATP driven phosphoglycerate kinase resulting in a glyceric acid 1,3-biphosphate. This compound undergoes an NADH driven glyceraldehyde 3-phosphate dehydrogenase reaction resulting in a D-Glyceraldehyde 3-phosphate which is first isomerized into dihydroxyacetone phosphate through an triosephosphate isomerase. D-glyceraldehyde 3-phosphate and Dihydroxyacetone phosphate react through a fructose biphosphate aldolase protein complex resulting in a fructose 1,6-biphosphate. Fructose 1,6-biphosphateis is metabolized by a fructose-1,6-bisphosphatase resulting in a Beta-D-fructofuranose 6-phosphate which is then isomerized into a Beta-D-glucose 6-phosphate through a glucose-6-phosphate isomerase.